AGORA2 Escherichia coli MS 200 1: Vitamin B2 metabolism
Organism: Escherichia coli MS 200 1
16 reactions and 23 genes.

1. 3,4-Dihydroxy-2-butanone-4-phosphate synthase (DB4PS), EC 4.1.99.12
   D-ribulose 5-phosphate(2-) => 3,4-dihydroxy-2-butanone 4-phosphate + Formate + H+  (cytosol)
   Genes: 749550.3.962_6.peg

2. riboflavin synthase (RBFSa), EC 2.5.1.9
   4-(1-D-Ribitylamino)-5-aminouracil + 3,4-dihydroxy-2-butanone 4-phosphate => 6,7-Dimethyl-8-(1-D-ribityl)lumazine + 2 H2O + phosphate  (cytosol)
   Genes: 749550.3.4923_8.peg

3. riboflavin synthase (RBFSb), EC 2.5.1.9
   2 6,7-Dimethyl-8-(1-D-ribityl)lumazine => 4-(1-D-Ribitylamino)-5-aminouracil + Riboflavin  (cytosol)
   Genes: 749550.3.3210_10.peg

4. CTP:riboflavin 5-phosphotransferase (RBF5PT)
   CTP + Riboflavin <=> CDP + FMN + H+  (cytosol)
   Genes: WP_001298324.1

5. Acid Phosphatase (FMN) (ACP1_FMN_), EC 3.1.3.2
   FMN + H2O => phosphate + Riboflavin  (cytosol)
   Genes: WP_000114251.1

6. Riboflavin Kinase (RBFK), EC 2.7.1.26
   ATP + Riboflavin => ADP + FMN + H+  (cytosol)
   Genes: 749550.3.2534_19_17.peg

7. FMN Adenylyltransferase (FMNAT), EC 2.7.7.2
   ATP + FMN + H+ => FAD + Diphosphate  (cytosol)
   Genes: 749550.3.2534_19_17.peg

8. FMN reductase (FMNRx), EC 1.5.1.29
   FMN + H+ + NADH => Reduced FMN + NAD+  (cytosol)
   Genes: WP_001179442.1 or WP_001028104.1 or HMPREF9553_RS13175

9. diaminohydroxyphosphoribosylaminopryrimidine deaminase (25drapp) (DHPPDA2), EC 3.5.4.26
   2,5-Diamino-6-(ribosylamino)-4-(3H)-pyrimidinone 5-phosphate + H2O + H+ => 5-Amino-6-(5-phosphoribosylamino)uracil + Ammonium  (cytosol)
   Genes: 749550.3.4924_2_5.peg

10. 5-amino-6-(5-phosphoribosylamino)uracil reductase (APRAUR), EC 1.1.1.193
   5-Amino-6-(5-phosphoribosylamino)uracil + H+ + NADPH => 5-Amino-6-(5-phosphoribitylamino)uracil + NADP+  (cytosol)
   Genes: 749550.3.4924_2_5.peg

11. pyrimidine phosphatase (PMDPHT), EC 3.1.3.-
   5-Amino-6-(5-phosphoribitylamino)uracil + H2O => 4-(1-D-Ribitylamino)-5-aminouracil + phosphate  (cytosol)
   Genes: WP_001298457.1

12. Ferroxidase (FERO), EC 1.16.3.1
   4 Fe2+ + 4 H+ + O2 => 4 Fe3+ + 2 H2O  (cytosol)
   Genes: HMPREF9553_RS06360

13. GTP cyclohydrolase II (GTPCII), EC 3.5.4.25
   GTP + 3 H2O => 2,5-Diamino-6-hydroxy-4-(5-phosphoribosylamino)-pyrimidine + Formate + 2 H+ + Diphosphate  (cytosol)
   Genes: 749550.3.43.peg

14. diaminohydroxyphosphoribosylaminopyrimidine deaminase (DHPPDA), EC 3.5.4.26
   2,5-Diamino-6-hydroxy-4-(5-phosphoribosylamino)-pyrimidine + H2O + H+ => 5-Amino-6-(5-phosphoribosylamino)uracil + Ammonium  (cytosol)
   Genes: (HMPREF9553_RS01020 and HMPREF9553_RS01020) or (HMPREF9553_RS03225 or WP_001296347.1)

15. GTP diphosphokinase (GTPDPK), EC 2.7.6.5
   ATP + GTP => AMP + Guanosine 3-diphosphate 5-triphosphate + H+  (cytosol)
   Genes: HMPREF9553_RS19900 or HMPREF9553_RS12810 or WP_000226797.1

16. 5-Nucleotidase (dTMP) (NTD5_a), EC 3.1.3.35, 3.1.3.5, 3.1.3.89
   H2O + NMN => phosphate + N-Ribosylnicotinamide  (cytosol)
   Genes: (HMPREF9553_RS10565 or HMPREF9553_RS01390 or HMPREF9553_RS10570) or HMPREF9553_RS16675

Genes: WP_000114251.1, 749550.3.4924_2_5.peg, 749550.3.962_6.peg, HMPREF9553_RS01020, HMPREF9553_RS03225, WP_001296347.1, HMPREF9553_RS06360, 749550.3.2534_19_17.peg, WP_001179442.1, WP_001028104.1, HMPREF9553_RS13175, 749550.3.43.peg, HMPREF9553_RS19900, HMPREF9553_RS12810, WP_000226797.1, HMPREF9553_RS10565, HMPREF9553_RS01390, HMPREF9553_RS10570, HMPREF9553_RS16675, WP_001298457.1, WP_001298324.1, 749550.3.4923_8.peg, 749550.3.3210_10.peg